One subsystem of AGORA2 Enterococcus faecalis 7330082 2, a genome-scale metabolic model of Enterococcus faecalis 7330082 2, version 2.01: 4 reactions and 6 genes.

reaction | equation | compartment | EC | gene rule | PMID
4-Hydroxy-L-threonine synthase | H2O + O-Phospho-4-hydroxy-L-threonine => 4-Hydroxy-L-threonine + phosphate | cytosol | 4.2.3.1 | Q9Q_RS13105 | -
Erythrose 4-phosphate dehydrogenase | D-Erythrose 4-phosphate + H2O + NAD+ <=> 4-Phospho-D-erythronate + 2 H+ + NADH | cytosol | 1.2.1.72 | 1151198.3.430.peg | -
Erythronate 4-phosphate (4per) dehydrogenase | 4-Phospho-D-erythronate + NAD+ <=> H+ + NADH + 2-Oxo-3-hydroxy-4-phosphobutanoate | cytosol | 1.1.1.290 | 1151198.3.2132_4.peg or 1151198.3.2408_4.peg | -
Pyridoxal Kinase | ATP + Pyridoxal => ADP + H+ + Pyridoxal 5-phosphate | cytosol | 2.7.1.35 | 1151198.3.2559_12.peg or 1151198.3.795_12.peg | -

Subsystem: Vitamin B6 metabolism